superpathway of pyridoxal 5'-phosphate biosynthesis and salvage in an organism or community that the file does not name
Subsystem of Generated from BioCyc Pathway/Genome Database (bioasp/shogen), a genome-scale metabolic model of an organism or community that the file does not name. It holds 4 reactions.
The model file names no subsystems; reactions are grouped by the subsystem or pathway that their identifiers have in BiGG, VMH, KEGG or MetaCyc, so a group may be only a fragment of its pathway.

1. pyridoxine 5'-phosphate synthase
   3-amino-1-hydroxyacetone-1-phosphate: C3H7NO5P + 1-deoxy-D-xylulose 5-phosphate: C5H9O7P => H+: H + pyridoxine-5'-phosphate: C8H10NO6P + phosphate: HO4P + 2 H2O: H2O  (CCO-CYTOSOL)

2. D-erythrose 4-phosphate:NAD+ oxidoreductase
   D-erythrose 4-phosphate: C4H7O7P + H2O: H2O + NAD+: C21H26N7O14P2 => erythronate-4-phosphate: C4H6O8P + NADH: C21H27N7O14P2 + 2 H+: H  (CCO-CYTOSOL)

3. 4-phospho-D-erythronate:NAD+ 2-oxidoreductase
   erythronate-4-phosphate: C4H6O8P + NAD+: C21H26N7O14P2 => H+: H + 2-oxo-3-hydroxy-4-phosphobutanoate: C4H4O8P + NADH: C21H27N7O14P2  (CCO-CYTOSOL)

4. 3-O-phospho-L-serine:2-oxoglutarate aminotransferase
   2-oxo-3-hydroxy-4-phosphobutanoate: C4H4O8P + L-glutamate: C5H8NO4 <=> 4-phospho-hydroxy-L-threonine: C4H8NO7P + 2-oxoglutarate: C5H4O5  (CCO-CYTOSOL)